ecModel (SysBioChalmers/EnzymeConstrained_humanModels): Exchange/demand reactions (part 1 of 6)
Organism: Homo sapiens
1427 reactions and 10 genes.

reaction | equation | compartment | EC | gene rule | PMID
Serpin Peptidase Inhibitor, Clade A (Alpha-1 Antiproteinase, Antitrypsin), Member 1 Protein Assembly | 26 alanine + 7 arginine + 19 asparagine + 24 aspartate + 1672 ATP + 3 cysteine + 32 glutamate + 18 glutamine + 24 glycine + 1672 H2O + 13 histidine + 20 isoleucine + 51 leucine + 34 lysine + 10 methionine + 27 phenylalanine + 19 proline + 25 serine + 30 threonine + 3 tryptophan + 6 tyrosine + 27 valine => 1254 ADP + 418 AMP + antitrypsin + 1254 Pi + 418 PPi | cytosol | - | SERPINA1 | -
NADH Dehydrogenase (Ubiquinone) 1, AlphaBeta Subcomplex, 1 Protein Assembly | 11 alanine + 9 arginine + asparagine + 8 aspartate + 496 ATP + 2 cysteine + 5 glutamate + 7 glutamine + 6 glycine + 496 H2O + histidine + 4 isoleucine + 20 leucine + 4 lysine + 5 methionine + 3 phenylalanine + 9 proline + 8 serine + 6 threonine + 4 tyrosine + 11 valine => 372 ADP + 124 AMP + apo-[ACP] + 372 Pi + 124 PPi | cytosol | - | NDUFAB1 | -
Acp Protein Assembly | 3 alanine + arginine + asparagine + 13 aspartate + 348 ATP + cysteine + 9 glutamate + 3 glutamine + 3 glycine + 348 H2O + histidine + 8 isoleucine + 10 leucine + 7 lysine + 5 methionine + 3 phenylalanine + 5 proline + 3 serine + threonine + 4 tyrosine + 6 valine => 261 ADP + 87 AMP + mitoApo-[ACP] + 261 Pi + 87 PPi | mitochondria | - | NDUFAB1 | -
Apo-Cib Protein Assembly | 5 alanine + 4 arginine + asparagine + 4 aspartate + 332 ATP + 8 glutamate + 3 glutamine + 3 glycine + 332 H2O + 4 isoleucine + 12 leucine + 9 lysine + 2 methionine + 4 phenylalanine + 4 proline + 9 serine + 3 threonine + tryptophan + 7 valine => 249 ADP + 83 AMP + apoC1 + 249 Pi + 83 PPi | cytosol | - | APOC1 | -
Apo-E Protein Assembly | 39 alanine + 34 arginine + asparagine + 11 aspartate + 1268 ATP + 2 cysteine + 40 glutamate + 32 glutamine + 18 glycine + 1268 H2O + 2 histidine + 2 isoleucine + 41 leucine + 13 lysine + 8 methionine + 4 phenylalanine + 8 proline + 14 serine + 12 threonine + 8 tryptophan + 4 tyrosine + 24 valine => 951 ADP + 317 AMP + apoE + 951 Pi + 317 PPi | cytosol | 4.1.3.6 | APOE | -
Adf Protein Assembly | 8 alanine + 3 asparagine + 7 aspartate + 420 ATP + 5 cysteine + 10 glutamate + 5 glutamine + 5 glycine + 420 H2O + histidine + 4 isoleucine + 6 leucine + 12 lysine + 3 methionine + 9 phenylalanine + 3 proline + 7 serine + 4 threonine + tryptophan + tyrosine + 11 valine => 315 ADP + 105 AMP + 315 Pi + 105 PPi + thioredoxin | cytosol | 3.1.1.13 | TXN | -
Mtrx Protein Assembly | 11 alanine + 9 arginine + 4 asparagine + 12 aspartate + 664 ATP + 3 cysteine + 6 glutamate + 10 glutamine + 10 glycine + 664 H2O + 3 histidine + 9 isoleucine + 15 leucine + 11 lysine + 4 methionine + 6 phenylalanine + 12 proline + 8 serine + 12 threonine + 2 tryptophan + 2 tyrosine + 17 valine => 498 ADP + 166 AMP + 498 Pi + 166 PPi + thioredoxin | cytosol | 3.1.1.13 | TXN2 | -
Albumin Protein Assembly | 63 alanine + 27 arginine + 17 asparagine + 36 aspartate + 2436 ATP + 35 cysteine + 62 glutamate + 20 glutamine + 13 glycine + 2436 H2O + 16 histidine + 9 isoleucine + 64 leucine + 60 lysine + 7 methionine + 35 phenylalanine + 24 proline + 28 serine + 29 threonine + 2 tryptophan + 19 tyrosine + 43 valine => 1827 ADP + 609 AMP + 1827 Pi + 609 PPi + albumin | cytosol | - | ALB | -
HMR_9047 | H2O [extracellular] => H2O [boundary] | several | - | - | -
HMR_9048 | O2 [extracellular] => O2 [boundary] | several | - | - | -
HMR_9058 | CO2 [extracellular] => CO2 [boundary] | several | - | - | -
HMR_9072 | Pi [extracellular] => Pi [boundary] | several | - | - | -
HMR_9073 | NH3 [extracellular] => NH3 [boundary] | several | - | - | -
HMR_9077 | Na+ [extracellular] => Na+ [boundary] | several | - | - | -
HMR_9079 | H+ [extracellular] => H+ [boundary] | several | - | - | -
HMR_9081 | K+ [extracellular] => K+ [boundary] | several | - | - | -
HMR_9255 | ADP [extracellular] => ADP [boundary] | several | - | - | -
HMR_9262 | AMP [extracellular] => AMP [boundary] | several | - | - | -
HMR_9287 | CMP [extracellular] => CMP [boundary] | several | - | - | -
HMR_9340 | GDP [extracellular] => GDP [boundary] | several | - | - | -
HMR_9352 | GTP [extracellular] => GTP [boundary] | several | - | - | -
HMR_9354 | H2O2 [extracellular] => H2O2 [boundary] | several | - | - | -
HMR_9376 | NAD+ [extracellular] => NAD+ [boundary] | several | - | - | -
HMR_9377 | NADP+ [extracellular] => NADP+ [boundary] | several | - | - | -
HMR_9435 | UDP [extracellular] => UDP [boundary] | several | - | - | -
Demand for Asn-X-Ser/Thr, Lysosomal | L-asparagine [lysosome] => L-asparagine [boundary] | several | - | - | - Closed in the default model.
Demand for Alpha-Tocotrienol | alpha-tocotrienol [cytosol] => alpha-tocotrienol [boundary] | several | - | - | - Closed in the default model.
(reversible) | alpha-tocotrienol [boundary] => alpha-tocotrienol [extracellular] | several | - | - | -
HMR_9152 | alpha-tocotrienol [extracellular] => alpha-tocotrienol [boundary] | several | - | - | -
Demand for dATP | dATP [mitochondria] => dATP [boundary] | several | - | - | - Closed in the default model.
Demand for dATP, Nuclear | dATP [nucleus] => dATP [boundary] | several | - | - | - Closed in the default model.
Demand for dCTP | dCTP [mitochondria] => dCTP [boundary] | several | - | - | - Closed in the default model.
Demand for dCTP, Nuclear | dCTP [nucleus] => dCTP [boundary] | several | - | - | - Closed in the default model.
Demand for  Deacylated-(Phosphoethanolaminyl-Dimannosyl),(Phosphoethanolaminyl)-Mannosyl-Glucosaminyl-Acylphosphatidylinositol,  Endoplasmatic Reticulum | dem2emgacpail [endoplasmic reticulum] => dem2emgacpail [boundary] | several | - | - | - Closed in the default model.
Demand for  Deacylated-Glycophosphatidylinositol (Gpi)-Anchored Protein,  Endoplasmatic Reticulum | dgpi [endoplasmic reticulum] => dgpi [boundary] | several | - | - | - Closed in the default model.
Demand for dGTP, Mitochondrial | dGTP [mitochondria] => dGTP [boundary] | several | - | - | - Closed in the default model.
Exchange of dGTP (reversible) | dGTP [boundary] => dGTP [extracellular] | several | - | - | -
Exchange of dGTP | dGTP [extracellular] => dGTP [boundary] | several | - | - | -
Demand for dGTP, Nuclear | dGTP [nucleus] => dGTP [boundary] | several | - | - | - Closed in the default model.
Demand for dTTP | dTTP [mitochondria] => dTTP [boundary] | several | - | - | - Closed in the default model.
Exchange of dTTP (reversible) | dTTP [boundary] => dTTP [extracellular] | several | - | - | -
Exchange of dTTP | dTTP [extracellular] => dTTP [boundary] | several | - | - | -
Demand for dTTP, Nuclear | dTTP [nucleus] => dTTP [boundary] | several | - | - | - Closed in the default model.
Demand for Ethanolamine Phosphate | ethanolamine-phosphate [endoplasmic reticulum] => ethanolamine-phosphate [boundary] | several | - | - | - Closed in the default model.
Demand for  Glycophosphatidylinositol (Gpi) Signal Sequence (C-Terminal Peptide),  Endoplasmatic Reticulum | gpi [endoplasmic reticulum] => gpi [boundary] | several | - | - | - Closed in the default model.
Demand for  Phosphoethanolaminyl-Trimannosyl-Glucosaminyl-Acylphosphatidylinositol (H6),  Endoplasmatic Reticulum | m3gacpail [endoplasmic reticulum] => m3gacpail [boundary] | several | - | - | - Closed in the default model.
Demand for  ({[(mannosyl),(phosphoethanolaminyl)]-dimannosyl},{phosphoethanolaminyl})-mannosyl-glucosaminyl-acylphosphatidylinositol-Protein (M4B),  Endoplasmatic Reticulum | mem2emgacpail [endoplasmic reticulum] => mem2emgacpail [boundary] | several | - | - | - Closed in the default model.
Demand for Ser/Thr, Lysosomal | Protein-Linked Serine Or Threonine Residue (O-Glycosylation Site) [lysosome] => Protein-Linked Serine Or Threonine Residue (O-Glycosylation Site) [boundary] | several | - | - | - Closed in the default model.
Demand for Ser-Gly/Ala-X-Gly, Lysosomal | L-serine [lysosome] => L-serine [boundary] | several | - | - | - Closed in the default model.
Demand for  Spermine,  Cytosolic | spermine [cytosol] => spermine [boundary] | several | - | - | - Closed in the default model.
Demand for  T-Antigen (Core 1),  Golgi Apparatus | T-antigen [Golgi apparatus] => T-antigen [boundary] | several | - | - | - Closed in the default model.
Demand for Gamma-Tocopherol | gamma-tocopherol [cytosol] => gamma-tocopherol [boundary] | several | - | - | - Closed in the default model.
(reversible) | gamma-tocopherol [boundary] => gamma-tocopherol [extracellular] | several | - | - | -
HMR_9153 | gamma-tocopherol [extracellular] => gamma-tocopherol [boundary] | several | - | - | -
Exchange of ATP | ATP [extracellular] => ATP [boundary] | several | - | - | -
Citrulline Sink | citrulline [cytosol] => citrulline [boundary] | several | - | - | - Closed in the default model.
(reversible) | citrulline [boundary] => citrulline [extracellular] | several | - | - | -
HMR_9201 | citrulline [extracellular] => citrulline [boundary] | several | - | - | -
Glycophosphatidylinositol (Gpi)-Anchored Protein Precursor Sink | glycophosphatidylinositol-(GPI)-anchored-protein-precursor [endoplasmic reticulum] => glycophosphatidylinositol-(GPI)-anchored-protein-precursor [boundary] | several | - | - | - Closed in the default model.
(reversible) | glycophosphatidylinositol-(GPI)-anchored-protein-precursor [boundary] => glycophosphatidylinositol-(GPI)-anchored-protein-precursor [extracellular] | several | - | - | -
HMR_9204 | glycophosphatidylinositol-(GPI)-anchored-protein-precursor [extracellular] => glycophosphatidylinositol-(GPI)-anchored-protein-precursor [boundary] | several | - | - | -
Exchange of Flavin Adenine Dinucleotide Oxidized | FAD [extracellular] => FAD [boundary] | several | - | - | -
Exchange of Coenzyme A | CoA [extracellular] => CoA [boundary] | several | - | - | -
Demand for Taurine | taurine [cytosol] => taurine [boundary] | several | - | - | - Closed in the default model.
(reversible) | taurine [boundary] => taurine [extracellular] | several | - | - | -
HMR_9418 | taurine [extracellular] => taurine [boundary] | several | - | - | -
Demand for Phosphatidylethanolamine, Endoplasmatic Reticulum | PE-LD pool [endoplasmic reticulum] => PE-LD pool [boundary] | several | - | - | - Closed in the default model.
Demand for Palmitoyl Coenzyme A | palmitoyl-CoA [endoplasmic reticulum] => palmitoyl-CoA [boundary] | several | - | - | - Closed in the default model.
Exchange of Ubiquinone | ubiquinone [extracellular] => ubiquinone [boundary] | several | - | - | -
Sink for 5(S)-HPETE | 5(S)-HPETE [cytosol] => 5(S)-HPETE [boundary] | several | - | - | - Closed in the default model.
Exchange of 5(S)-HPETE (reversible) | 5(S)-HPETE [boundary] => 5(S)-HPETE [extracellular] | several | - | - | -
Exchange of 5(S)-HPETE | 5(S)-HPETE [extracellular] => 5(S)-HPETE [boundary] | several | - | - | -
Demand for Trans-4-Hydroxy-L-Proline | trans-4-hydroxy-L-proline [mitochondria] => trans-4-hydroxy-L-proline [boundary] | several | - | - | - Closed in the default model.
Exchange of Hydroxy Proline (reversible) | trans-4-hydroxy-L-proline [boundary] => trans-4-hydroxy-L-proline [extracellular] | several | - | - | -
Exchange of Hydroxy Proline | trans-4-hydroxy-L-proline [extracellular] => trans-4-hydroxy-L-proline [boundary] | several | - | - | -
Demand for L-Cystine | cystine [cytosol] => cystine [boundary] | several | - | - | - Closed in the default model.
(reversible) | cystine [boundary] => cystine [extracellular] | several | - | - | -
HMR_9363 | cystine [extracellular] => cystine [boundary] | several | - | - | -
Demand for Anthranilate | anthranilate [cytosol] => anthranilate [boundary] | several | - | - | - Closed in the default model.
Demand for Folic Aicd | folate [cytosol] => folate [boundary] | several | - | - | - Closed in the default model.
(reversible) | folate [boundary] => folate [extracellular] | several | - | - | -
HMR_9146 | folate [extracellular] => folate [boundary] | several | - | - | -
Demand for Nicotinamide | nicotinamide [cytosol] => nicotinamide [boundary] | several | - | - | - Closed in the default model.
(reversible) | nicotinamide [boundary] => nicotinamide [extracellular] | several | - | - | -
HMR_9378 | nicotinamide [extracellular] => nicotinamide [boundary] | several | - | - | -
Demand for (R)-Pantothenate | pantothenate [cytosol] => pantothenate [boundary] | several | - | - | - Closed in the default model.
(reversible) | pantothenate [boundary] => pantothenate [extracellular] | several | - | - | -
HMR_9145 | pantothenate [extracellular] => pantothenate [boundary] | several | - | - | -
Exchange of S-Adenosyl-L-Homocysteine | SAH [extracellular] => SAH [boundary] | several | - | - | -
Demand for  Ascorbic Acid | ascorbate [cytosol] => ascorbate [boundary] | several | - | - | - Closed in the default model.
(reversible) | ascorbate [boundary] => ascorbate [extracellular] | several | - | - | -
HMR_9158 | ascorbate [extracellular] => ascorbate [boundary] | several | - | - | -
Exchange of S-Adenosyl-L-Methionine | SAM [extracellular] => SAM [boundary] | several | - | - | -
Demand for Potassium | K+ [cytosol] => K+ [boundary] | several | - | - | - Closed in the default model.
Demand for ITP, Nuclear | ITP [nucleus] => ITP [boundary] | several | - | - | - Closed in the default model.
(reversible) | ITP [boundary] => ITP [extracellular] | several | - | - | -
HMR_9155 | ITP [extracellular] => ITP [boundary] | several | - | - | -
Demand for Phosphatidylethanolamine | PE-LD pool [cytosol] => PE-LD pool [boundary] | several | - | - | - Closed in the default model.
Demand for Adenosine-5'-Diphosphate-D-Ribose 2-Phosphate | ADP-ribose-2-phosphate [cytosol] => ADP-ribose-2-phosphate [boundary] | several | - | - | - Closed in the default model.
(reversible) | ADP-ribose-2-phosphate [boundary] => ADP-ribose-2-phosphate [extracellular] | several | - | - | -
HMR_9256 | ADP-ribose-2-phosphate [extracellular] => ADP-ribose-2-phosphate [boundary] | several | - | - | -
Demand for 2-Oxoglutarate | AKG [cytosol] => AKG [boundary] | several | - | - | - Closed in the default model.
(reversible) | AKG [boundary] => AKG [extracellular] | several | - | - | -
HMR_9259 | AKG [extracellular] => AKG [boundary] | several | - | - | -
Demand for Formate | formate [cytosol] => formate [boundary] | several | - | - | - Closed in the default model.
(reversible) | formate [boundary] => formate [extracellular] | several | - | - | -
HMR_9318 | formate [extracellular] => formate [boundary] | several | - | - | -
Demand for 1D-Myo-Inositol 1,3,4,5-Tetrakisphosphate | 1D-myo-inositol-1,3,4,5-tetrakisphosphate [cytosol] => 1D-myo-inositol-1,3,4,5-tetrakisphosphate [boundary] | several | - | - | - Closed in the default model.
Demand for 1D-Myo-Inositol 1,3,4-Trisphosphate | 1D-myo-inositol-1,3,4-trisphosphate [cytosol] => 1D-myo-inositol-1,3,4-trisphosphate [boundary] | several | - | - | - Closed in the default model.
Demand for 1D-Myo-Inositol 1,4,5-Trisphosphate | D-myo-inositol-1,4,5-trisphosphate [cytosol] => D-myo-inositol-1,4,5-trisphosphate [boundary] | several | - | - | - Closed in the default model.
Demand for (1R,2R,3R,4R,5R,6S)-2,3,5,6-Tetrahydroxy-4-(Phosphonatooxy)Cyclohexyl Phosphate | 1D-myo-inositol-1,4-bisphosphate [cytosol] => 1D-myo-inositol-1,4-bisphosphate [boundary] | several | - | - | - Closed in the default model.
Demand for Phosphatidylcholine | PC-LD pool [cytosol] => PC-LD pool [boundary] | several | - | - | - Closed in the default model.
Exchange of Phosphatidylcholine (Homo Sapiens)  (reversible) | PC-LD pool [boundary] => PC-LD pool [extracellular] | several | - | - | -
Exchange of Phosphatidylcholine (Homo Sapiens) | PC-LD pool [extracellular] => PC-LD pool [boundary] | several | - | - | -
Demand for N-Acetylmethionine | N-acetylmethionine [cytosol] => N-acetylmethionine [boundary] | several | - | - | - Closed in the default model.
Exchange of N-Acetylmethionine (reversible) | N-acetylmethionine [boundary] => N-acetylmethionine [extracellular] | several | - | - | -
Exchange of N-Acetylmethionine | N-acetylmethionine [extracellular] => N-acetylmethionine [boundary] | several | - | - | -
sink_11_cis_retfa[c] | fatty acid-retinol pool [cytosol] => fatty acid-retinol pool [boundary] | several | - | - | - Closed in the default model.
Sink for Chenodeoxycholate | Chenodeoxycholate [cytosol] => Chenodeoxycholate [boundary] | several | - | - | - Closed in the default model.
Exchange of Chenodeoxycholate  (reversible) | Chenodeoxycholate [boundary] => Chenodeoxycholate [extracellular] | several | - | - | -
Exchange of Chenodeoxycholate | Chenodeoxycholate [extracellular] => Chenodeoxycholate [boundary] | several | - | - | -
Sink for Lithocholate | lithocholate [cytosol] => lithocholate [boundary] | several | - | - | - Closed in the default model.
Exchange of Lithocholate  (reversible) | lithocholate [boundary] => lithocholate [extracellular] | several | - | - | -
Exchange of Lithocholate | lithocholate [extracellular] => lithocholate [boundary] | several | - | - | -
Sink for Ursodeoxycholate | ursodeoxycholate [cytosol] => ursodeoxycholate [boundary] | several | - | - | - Closed in the default model.
Ursodeoxycholic acid exchange (reversible) | ursodeoxycholate [boundary] => ursodeoxycholate [extracellular] | several | - | - | -
Ursodeoxycholic acid exchange | ursodeoxycholate [extracellular] => ursodeoxycholate [boundary] | several | - | - | -
Sink for Tauroursodeoxycholate | tauroursodeoxycholate [cytosol] => tauroursodeoxycholate [boundary] | several | - | - | - Closed in the default model.
Exchange of Tauroursodeoxycholate  (reversible) | tauroursodeoxycholate [boundary] => tauroursodeoxycholate [extracellular] | several | - | - | -
Exchange of Tauroursodeoxycholate | tauroursodeoxycholate [extracellular] => tauroursodeoxycholate [boundary] | several | - | - | -
Sink for Glycoursodeoxycholate | glycoursodeoxycholate [cytosol] => glycoursodeoxycholate [boundary] | several | - | - | - Closed in the default model.
Exchange of Glycoursodeoxycholate  (reversible) | glycoursodeoxycholate [boundary] => glycoursodeoxycholate [extracellular] | several | - | - | -
Exchange of Glycoursodeoxycholate | glycoursodeoxycholate [extracellular] => glycoursodeoxycholate [boundary] | several | - | - | -
Sink for Sulfotaurolithocholate | sulfotaurolithocholate [cytosol] => sulfotaurolithocholate [boundary] | several | - | - | - Closed in the default model.
Exchange of 2-[ (4R)-4-[ (1S, 2S, 5R, 7R, 10R, 11S, 14R, 15R)-2, 15-Dimethyl-5- (Sulfonatooxy)Tetracyclo[8.7.0.0^{2, 7}.0^{11, 15}]Heptadecan-14-Yl]Pentanamido]Ethane-1-Sulfonate  (reversible) | sulfotaurolithocholate [boundary] => sulfotaurolithocholate [extracellular] | several | - | - | -
Exchange of 2-[ (4R)-4-[ (1S, 2S, 5R, 7R, 10R, 11S, 14R, 15R)-2, 15-Dimethyl-5- (Sulfonatooxy)Tetracyclo[8.7.0.0^{2, 7}.0^{11, 15}]Heptadecan-14-Yl]Pentanamido]Ethane-1-Sulfonate | sulfotaurolithocholate [extracellular] => sulfotaurolithocholate [boundary] | several | - | - | -
Sink for Sulfochenodeoxycholate | sulfochenodeoxycholate [cytosol] => sulfochenodeoxycholate [boundary] | several | - | - | - Closed in the default model.
Chenodeoxycholic acid 3-sulfate exchange (reversible) | sulfochenodeoxycholate [boundary] => sulfochenodeoxycholate [extracellular] | several | - | - | -
Chenodeoxycholic acid 3-sulfate exchange | sulfochenodeoxycholate [extracellular] => sulfochenodeoxycholate [boundary] | several | - | - | -
Sink for Tyr-194 Of Apo-Glycogenin Protein (Primer For Glycogen Synthesis) | Tyr-194 Of Apo-Glycogenin Protein (Primer For Glycogen Synthesis) [cytosol] => Tyr-194 Of Apo-Glycogenin Protein (Primer For Glycogen Synthesis) [boundary] | several | - | - | - Closed in the default model.
sink_avite1[c] | alpha-tocopherol [cytosol] => alpha-tocopherol [boundary] | several | - | - | - Closed in the default model.
(reversible) | alpha-tocopherol [boundary] => alpha-tocopherol [extracellular] | several | - | - | -
HMR_9151 | alpha-tocopherol [extracellular] => alpha-tocopherol [boundary] | several | - | - | -
sink_btn[c] | biotin [cytosol] => biotin [boundary] | several | - | - | - Closed in the default model.
(reversible) | biotin [boundary] => biotin [extracellular] | several | - | - | -
HMR_9109 | biotin [extracellular] => biotin [boundary] | several | - | - | -
sink_c226coa[c] | (4Z,7Z,10Z,13Z,16Z,19Z)-docosahexaenoyl-CoA [cytosol] => (4Z,7Z,10Z,13Z,16Z,19Z)-docosahexaenoyl-CoA [boundary] | several | - | - | - Closed in the default model.
sink_chol[c] | choline [cytosol] => choline [boundary] | several | - | - | - Closed in the default model.
(reversible) | choline [boundary] => choline [extracellular] | several | - | - | -
HMR_9083 | choline [extracellular] => choline [boundary] | several | - | - | -
Sink for Cholate | cholate [cytosol] => cholate [boundary] | several | - | - | - Closed in the default model.
(reversible) | cholate [boundary] => cholate [extracellular] | several | - | - | -
HMR_9280 | cholate [extracellular] => cholate [boundary] | several | - | - | -
sink_coa[c] | CoA [cytosol] => CoA [boundary] | several | - | - | - Closed in the default model.
Sink for Cervonic Acid, C22:6 N-3 | DHA [cytosol] => DHA [boundary] | several | - | - | - Closed in the default model.
Exchange of Nc22:6  (reversible) | DHA [boundary] => DHA [extracellular] | several | - | - | -
Exchange of Nc22:6 | DHA [extracellular] => DHA [boundary] | several | - | - | -
Sink for Glycochenodeoxycholate | glycochenodeoxycholate [cytosol] => glycochenodeoxycholate [boundary] | several | - | - | - Closed in the default model.
(reversible) | glycochenodeoxycholate [boundary] => glycochenodeoxycholate [extracellular] | several | - | - | -
HMR_9283 | glycochenodeoxycholate [extracellular] => glycochenodeoxycholate [boundary] | several | - | - | -
sink_doco13ecoa[c] | 13-Docosenoyl Coenzyme A [cytosol] => 13-Docosenoyl Coenzyme A [boundary] | several | - | - | - Closed in the default model.
sink_fad[c] | FAD [cytosol] => FAD [boundary] | several | - | - | - Closed in the default model.
Sink for Glycocholate | glycocholate [cytosol] => glycocholate [boundary] | several | - | - | - Closed in the default model.
(reversible) | glycocholate [boundary] => glycocholate [extracellular] | several | - | - | -
HMR_9281 | glycocholate [extracellular] => glycocholate [boundary] | several | - | - | -
sink_glygn2[c] | glycogenin G4G7 [cytosol] => glycogenin G4G7 [boundary] | several | - | - | - Closed in the default model.
Exchange of Glycogen, Structure 2 (Glycogenin-1, 6-{7[1, 4-Glc], 4[1, 4-Glc]})  (reversible) | glycogenin G4G7 [boundary] => glycogenin G4G7 [extracellular] | several | - | - | -
Exchange of Glycogen, Structure 2 (Glycogenin-1, 6-{7[1, 4-Glc], 4[1, 4-Glc]}) | glycogenin G4G7 [extracellular] => glycogenin G4G7 [boundary] | several | - | - | -
sink_hdca[c] | palmitate [cytosol] => palmitate [boundary] | several | - | - | - Closed in the default model.
Exchange of Hexadecanoate (N-C16:0)  (reversible) | palmitate [boundary] => palmitate [extracellular] | several | - | - | -
Exchange of Hexadecanoate (N-C16:0) | palmitate [extracellular] => palmitate [boundary] | several | - | - | -
sink_lnlc[c] | linoleate [cytosol] => linoleate [boundary] | several | - | - | - Closed in the default model.
(reversible) | linoleate [boundary] => linoleate [extracellular] | several | - | - | -
HMR_9035 | linoleate [extracellular] => linoleate [boundary] | several | - | - | -
sink_lnlccoa[c] | linoleoyl-CoA [cytosol] => linoleoyl-CoA [boundary] | several | - | - | - Closed in the default model.
sink_lnlncacoa[c] | linolenoyl-CoA [cytosol] => linolenoyl-CoA [boundary] | several | - | - | - Closed in the default model.
sink_lnlncgcoa[c] | gamma-linolenoyl-CoA [cytosol] => gamma-linolenoyl-CoA [boundary] | several | - | - | - Closed in the default model.
sink_nad[c] | NAD+ [cytosol] => NAD+ [boundary] | several | - | - | - Closed in the default model.
sink_nadp[c] | NADP+ [cytosol] => NADP+ [boundary] | several | - | - | - Closed in the default model.
sink_odecoa[c] | oleoyl-CoA [cytosol] => oleoyl-CoA [boundary] | several | - | - | - Closed in the default model.
sink_pmtcoa[c] | palmitoyl-CoA [cytosol] => palmitoyl-CoA [boundary] | several | - | - | - Closed in the default model.
sink_pydam[c] | pyridoxamine [cytosol] => pyridoxamine [boundary] | several | - | - | - Closed in the default model.
(reversible) | pyridoxamine [boundary] => pyridoxamine [extracellular] | several | - | - | -
HMR_9399 | pyridoxamine [extracellular] => pyridoxamine [boundary] | several | - | - | -
sink_pydx[c] | pyridoxal [cytosol] => pyridoxal [boundary] | several | - | - | - Closed in the default model.
sink_pydxn[c] | pyridoxine [cytosol] => pyridoxine [boundary] | several | - | - | - Closed in the default model.
sink_retfa[c] | Fatty Acid Retinol [cytosol] => Fatty Acid Retinol [boundary] | several | - | - | - Closed in the default model.
sink_retinol[c] | retinol [cytosol] => retinol [boundary] | several | - | - | - Closed in the default model.
sink_stcoa[c] | stearoyl-CoA [cytosol] => stearoyl-CoA [boundary] | several | - | - | - Closed in the default model.
Sink for Taurocholate | taurocholate [cytosol] => taurocholate [boundary] | several | - | - | - Closed in the default model.
(reversible) | taurocholate [boundary] => taurocholate [extracellular] | several | - | - | -
HMR_9282 | taurocholate [extracellular] => taurocholate [boundary] | several | - | - | -
Sink for Taurochenodeoxycholate | taurochenodeoxycholate [cytosol] => taurochenodeoxycholate [boundary] | several | - | - | - Closed in the default model.
(reversible) | taurochenodeoxycholate [boundary] => taurochenodeoxycholate [extracellular] | several | - | - | -
HMR_9284 | taurochenodeoxycholate [extracellular] => taurochenodeoxycholate [boundary] | several | - | - | -
Sink for Taurodeoxycholic Acid | taurodeoxycholate [cytosol] => taurodeoxycholate [boundary] | several | - | - | - Closed in the default model.
Exchange of Taurodeoxycholic Acid (reversible) | taurodeoxycholate [boundary] => taurodeoxycholate [extracellular] | several | - | - | -
Exchange of Taurodeoxycholic Acid | taurodeoxycholate [extracellular] => taurodeoxycholate [boundary] | several | - | - | -
sink_thf[c] | THF [cytosol] => THF [boundary] | several | - | - | - Closed in the default model.
(reversible) | THF [boundary] => THF [extracellular] | several | - | - | -
HMR_9421 | THF [extracellular] => THF [boundary] | several | - | - | -
sink_thmpp[c] | thiamin-PP [cytosol] => thiamin-PP [boundary] | several | - | - | - Closed in the default model.
sink_thmtp[c] | thiamin-PPP [cytosol] => thiamin-PPP [boundary] | several | - | - | - Closed in the default model.
(reversible) | thiamin-PPP [boundary] => thiamin-PPP [extracellular] | several | - | - | -
HMR_9106 | thiamin-PPP [extracellular] => thiamin-PPP [boundary] | several | - | - | -
sink_tmndnc[c] | EPA [cytosol] => EPA [boundary] | several | - | - | - Closed in the default model.
Exchange of Timnodonic Acid  (reversible) | EPA [boundary] => EPA [extracellular] | several | - | - | -
Exchange of Timnodonic Acid | EPA [extracellular] => EPA [boundary] | several | - | - | -
sink_tmndnccoa[c] | (5Z,8Z,11Z,14Z,17Z)-eicosapentaenoyl-CoA [cytosol] => (5Z,8Z,11Z,14Z,17Z)-eicosapentaenoyl-CoA [boundary] | several | - | - | - Closed in the default model.
sink_vitd3[c] | vitamin D3 [cytosol] => vitamin D3 [boundary] | several | - | - | - Closed in the default model.
Sink for 3Alpha, 7Alpha-Dihydroxy-5Beta-Cholestanate | 3alpha,7alpha-dihydroxy-5beta-cholestanate [cytosol] => 3alpha,7alpha-dihydroxy-5beta-cholestanate [boundary] | several | - | - | - Closed in the default model.
Exchange of 3Alpha, 7Alpha-Dihydroxy-5Beta-Cholestanate (reversible) | 3alpha,7alpha-dihydroxy-5beta-cholestanate [boundary] => 3alpha,7alpha-dihydroxy-5beta-cholestanate [extracellular] | several | - | - | -
Exchange of 3Alpha, 7Alpha-Dihydroxy-5Beta-Cholestanate | 3alpha,7alpha-dihydroxy-5beta-cholestanate [extracellular] => 3alpha,7alpha-dihydroxy-5beta-cholestanate [boundary] | several | - | - | -
Sink for 3Alpha, 7Alpha, 12Alpha-Trihydroxy-5Beta-Cholestanoate | 3alpha,7alpha,12alpha-trihydroxy-5beta-cholestanate [cytosol] => 3alpha,7alpha,12alpha-trihydroxy-5beta-cholestanate [boundary] | several | - | - | - Closed in the default model.
Exchange of 3Alpha, 7Alpha, 12Alpha-Trihydroxy-5Beta-Cholestanoate (reversible) | 3alpha,7alpha,12alpha-trihydroxy-5beta-cholestanate [boundary] => 3alpha,7alpha,12alpha-trihydroxy-5beta-cholestanate [extracellular] | several | - | - | -
Exchange of 3Alpha, 7Alpha, 12Alpha-Trihydroxy-5Beta-Cholestanoate | 3alpha,7alpha,12alpha-trihydroxy-5beta-cholestanate [extracellular] => 3alpha,7alpha,12alpha-trihydroxy-5beta-cholestanate [boundary] | several | - | - | -
Sink for 5Beta-Cholestane-3Alpha, 7Alpha, 26-Triol | 5beta-cholestane-3alpha,7alpha,26-triol [cytosol] => 5beta-cholestane-3alpha,7alpha,26-triol [boundary] | several | - | - | - Closed in the default model.
Exchange of 5Beta-Cholestane-3Alpha, 7Alpha, 26-Triol (reversible) | 5beta-cholestane-3alpha,7alpha,26-triol [boundary] => 5beta-cholestane-3alpha,7alpha,26-triol [extracellular] | several | - | - | -
Exchange of 5Beta-Cholestane-3Alpha, 7Alpha, 26-Triol | 5beta-cholestane-3alpha,7alpha,26-triol [extracellular] => 5beta-cholestane-3alpha,7alpha,26-triol [boundary] | several | - | - | -
Sink for 7Alpha-Hydroxycholest-4-En-3-One | 7alpha-hydroxycholest-4-en-3-one [cytosol] => 7alpha-hydroxycholest-4-en-3-one [boundary] | several | - | - | - Closed in the default model.
Exchange of 7Alpha-Hydroxycholest-4-En-3-One (reversible) | 7alpha-hydroxycholest-4-en-3-one [boundary] => 7alpha-hydroxycholest-4-en-3-one [extracellular] | several | - | - | -
Exchange of 7Alpha-Hydroxycholest-4-En-3-One | 7alpha-hydroxycholest-4-en-3-one [extracellular] => 7alpha-hydroxycholest-4-en-3-one [boundary] | several | - | - | -
Sink for 7Alpha, 12Alpha-Dihydroxycholest-4-En-3-One | 7alpha,12alpha-dihydroxycholest-4-en-3-one [cytosol] => 7alpha,12alpha-dihydroxycholest-4-en-3-one [boundary] | several | - | - | - Closed in the default model.
Exchange of 7Alpha, 12Alpha-Dihydroxycholest-4-En-3-One (reversible) | 7alpha,12alpha-dihydroxycholest-4-en-3-one [boundary] => 7alpha,12alpha-dihydroxycholest-4-en-3-one [extracellular] | several | - | - | -
Exchange of 7Alpha, 12Alpha-Dihydroxycholest-4-En-3-One | 7alpha,12alpha-dihydroxycholest-4-en-3-one [extracellular] => 7alpha,12alpha-dihydroxycholest-4-en-3-one [boundary] | several | - | - | -
Sink for 7-Ketolithocholate | 7-Ketolithocholate [cytosol] => 7-Ketolithocholate [boundary] | several | - | - | - Closed in the default model.
Exchange of 7-Ketolithocholate (reversible) | 7-Ketolithocholate [boundary] => 7-Ketolithocholate [extracellular] | several | - | - | -
Exchange of 7-Ketolithocholate | 7-Ketolithocholate [extracellular] => 7-Ketolithocholate [boundary] | several | - | - | -
Sink for Deoxycholate | 3alpha,12alpha-dihydroxy-5beta-cholanate [cytosol] => 3alpha,12alpha-dihydroxy-5beta-cholanate [boundary] | several | - | - | - Closed in the default model.
Exchange of Deoxycholic Acid (reversible) | 3alpha,12alpha-dihydroxy-5beta-cholanate [boundary] => 3alpha,12alpha-dihydroxy-5beta-cholanate [extracellular] | several | - | - | -
Exchange of Deoxycholic Acid | 3alpha,12alpha-dihydroxy-5beta-cholanate [extracellular] => 3alpha,12alpha-dihydroxy-5beta-cholanate [boundary] | several | - | - | -
Sink for Cholestane-3, 7, 12, 24, 25-Pentol | 5beta-cholestane-3alpha,7alpha,12alpha,24s,25-pentol [cytosol] => 5beta-cholestane-3alpha,7alpha,12alpha,24s,25-pentol [boundary] | several | - | - | - Closed in the default model.
Transport of 5Beta-Cholestane-3Alpha, 7Alpha, 12Alpha, 24S, 25-Pentol, ABC Transport (reversible) | 5beta-cholestane-3alpha,7alpha,12alpha,24s,25-pentol [boundary] => 5beta-cholestane-3alpha,7alpha,12alpha,24s,25-pentol [extracellular] | several | - | - | -